Pathway: Biosynthesis of nucleotide sugars - Campylobacter jejuni subsp. jejuni NCTC 11168-BN148
KEGG pathway cjb01250
Organism: Campylobacter jejuni subsp. jejuni NCTC 11168-BN148 (Prokaryotes > Bacteria > Campylobacterota > Campylobacter)
Derived from the reference map by orthology, which does not show that the pathway is active here.
Class: Pathway map

## UDP-MurNAc biosynthesis, Fru-6P => UDP-MurNAc (module M00995, complete in this genome)
1) D-Fructose 6-phosphate => D-Glucosamine 6-phosphate. L-Glutamine + D-Fructose 6-phosphate <=> L-Glutamate + D-Glucosamine 6-phosphate (R00768, EC 2.6.1.16). Catalysed by glutamine---fructose-6-phosphate transaminase (isomerizing): glmS (BN148_1366c).
2) D-Glucosamine 6-phosphate => alpha-D-Glucosamine 1-phosphate. alpha-D-Glucosamine 1-phosphate <=> D-Glucosamine 6-phosphate (R02060, EC 5.4.2.10). Catalysed by phosphoglucosamine mutase: glmM (BN148_0360).
3) alpha-D-Glucosamine 1-phosphate => N-Acetyl-alpha-D-glucosamine 1-phosphate. Acetyl-CoA + alpha-D-Glucosamine 1-phosphate <=> CoA + N-Acetyl-alpha-D-glucosamine 1-phosphate (R05332, EC 2.3.1.157). Catalysed by bifunctional UDP-N-acetylglucosamine pyrophosphorylase / glucosamine-1-phosphate N-acetyltransferase: glmU (BN148_0821).
4) N-Acetyl-alpha-D-glucosamine 1-phosphate => UDP-N-acetyl-alpha-D-glucosamine. UTP + N-Acetyl-alpha-D-glucosamine 1-phosphate <=> Diphosphate + UDP-N-acetyl-alpha-D-glucosamine (R00416, EC 2.7.7.23). Catalysed by bifunctional UDP-N-acetylglucosamine pyrophosphorylase / glucosamine-1-phosphate N-acetyltransferase: glmU.
5) UDP-N-acetyl-alpha-D-glucosamine => UDP-N-acetyl-3-(1-carboxyvinyl)-D-glucosamine. Phosphoenolpyruvate + UDP-N-acetyl-alpha-D-glucosamine <=> UDP-N-acetyl-3-(1-carboxyvinyl)-D-glucosamine + Orthophosphate (R00660, EC 2.5.1.7). Catalysed by UDP-N-acetylglucosamine 1-carboxyvinyltransferase: murA (BN148_0858c).
6) UDP-N-acetyl-3-(1-carboxyvinyl)-D-glucosamine => UDP-N-acetylmuramate. UDP-N-acetylmuramate + NAD+ <=> UDP-N-acetyl-3-(1-carboxyvinyl)-D-glucosamine + NADH + H+ (R03191, EC 1.3.1.98). Catalysed by UDP-N-acetylmuramate dehydrogenase: murB (BN148_1676). Alternatively: UDP-N-acetylmuramate + NADP+ <=> UDP-N-acetyl-3-(1-carboxyvinyl)-D-glucosamine + NADPH + H+ (R03192, EC 1.3.1.98). Catalysed by UDP-N-acetylmuramate dehydrogenase: murB.

## CMP-Pse5Ac7Ac biosynthesis, UDP-GlcNAc => CMP-Pse5Ac7Ac (module M01007, complete in this genome)
1) UDP-N-acetyl-alpha-D-glucosamine => UDP-2-acetamido-2,6-dideoxy-beta-L-arabino-hexos-4-ulose. UDP-N-acetyl-alpha-D-glucosamine <=> UDP-2-acetamido-2,6-dideoxy-beta-L-arabino-hexos-4-ulose + H2O (R09697, EC 4.2.1.115). Catalysed by UDP-N-acetylglucosamine 4,6-dehydratase: pseB (BN148_1293).
2) UDP-2-acetamido-2,6-dideoxy-beta-L-arabino-hexos-4-ulose => UDP-4-amino-4,6-dideoxy-N-acetyl-beta-L-altrosamine. UDP-4-amino-4,6-dideoxy-N-acetyl-beta-L-altrosamine + 2-Oxoglutarate <=> UDP-2-acetamido-2,6-dideoxy-beta-L-arabino-hexos-4-ulose + L-Glutamate (R09825, EC 2.6.1.92). Catalysed by UDP-4-amino-4,6-dideoxy-L-N-acetyl-beta-L-altrosamine transaminase: pseC (BN148_1294).
3) UDP-4-amino-4,6-dideoxy-N-acetyl-beta-L-altrosamine => UDP-2,4-bis(acetamido)-2,4,6-trideoxy-beta-L-altropyranose. UDP-4-amino-4,6-dideoxy-N-acetyl-beta-L-altrosamine + Acetyl-CoA <=> UDP-2,4-bis(acetamido)-2,4,6-trideoxy-beta-L-altropyranose + CoA (R09842, EC 2.3.1.202). Catalysed by UDP-4-amino-4,6-dideoxy-N-acetyl-beta-L-altrosamine N-acetyltransferase: pseH (BN148_1313).
4) UDP-2,4-bis(acetamido)-2,4,6-trideoxy-beta-L-altropyranose => 2,4-Bis(acetamido)-2,4,6-trideoxy-beta-L-altropyranose. UDP-2,4-bis(acetamido)-2,4,6-trideoxy-beta-L-altropyranose + H2O <=> 2,4-Bis(acetamido)-2,4,6-trideoxy-beta-L-altropyranose + UDP (R09834, EC 3.6.1.57). Catalysed by UDP-2,4-diacetamido-2,4,6-trideoxy-beta-L-altropyranose hydrolase: pseG (BN148_1312).
5) 2,4-Bis(acetamido)-2,4,6-trideoxy-beta-L-altropyranose => Pseudaminic acid. 2,4-Bis(acetamido)-2,4,6-trideoxy-beta-L-altropyranose + Phosphoenolpyruvate + H2O <=> Pseudaminic acid + Orthophosphate (R09841, EC 2.5.1.97). Catalysed by pseudaminic acid synthase: pseI (BN148_1317).
6) Pseudaminic acid => CMP-pseudaminic acid. Pseudaminic acid + CTP <=> CMP-pseudaminic acid + Diphosphate (R09843, EC 2.7.7.81). Catalysed by pseudaminic acid cytidylyltransferase: pseF (BN148_1311).

## ADP-LDmanHep biosynthesis, sedoheptulose-7P => ADP-LDmanHep (module M00064, complete in this genome)
1) Sedoheptulose 7-phosphate <=> D-glycero-beta-D-manno-Heptose 7-phosphate (R05645, EC 5.3.1.28). Catalysed by D-sedoheptulose 7-phosphate isomerase: gmhA (BN148_1149c), gmhA2 (BN148_1424c).
2) D-glycero-beta-D-manno-Heptose 7-phosphate => D-glycero-beta-D-manno-Heptose 1,7-bisphosphate. ATP + D-glycero-beta-D-manno-Heptose 7-phosphate <=> ADP + D-glycero-beta-D-manno-Heptose 1,7-bisphosphate (R05646, EC 2.7.1.167). Catalysed by D-beta-D-heptose 7-phosphate kinase / D-beta-D-heptose 1-phosphate adenosyltransferase: hldE (BN148_1150c).
3) D-glycero-beta-D-manno-Heptose 1,7-bisphosphate => D-glycero-beta-D-manno-Heptose 1-phosphate. D-glycero-beta-D-manno-Heptose 1,7-bisphosphate + H2O <=> D-glycero-beta-D-manno-Heptose 1-phosphate + Orthophosphate (R05647, EC 3.1.3.82). Catalysed by D-glycero-D-manno-heptose 1,7-bisphosphate phosphatase: gmhB (BN148_1152c).
4) D-glycero-beta-D-manno-Heptose 1-phosphate => ADP-D-glycero-beta-D-manno-heptose. ATP + D-glycero-beta-D-manno-Heptose 1-phosphate <=> Diphosphate + ADP-D-glycero-beta-D-manno-heptose (R05644, EC 2.7.7.70). Catalysed by D-beta-D-heptose 7-phosphate kinase / D-beta-D-heptose 1-phosphate adenosyltransferase: hldE.
5) ADP-D-glycero-beta-D-manno-heptose <=> ADP-L-glycero-beta-D-manno-heptose (R05176, EC 5.1.3.20). Catalysed by ADP-L-glycero-D-manno-heptose 6-epimerase: hldD (BN148_1151c).

## CMP-KDO biosynthesis, ribulose-5P => CMP-KDO (module M00063, complete in this genome)
1) D-Ribulose 5-phosphate => D-Arabinose 5-phosphate. D-Arabinose 5-phosphate <=> D-Ribulose 5-phosphate (R01530, EC 5.3.1.13). Catalysed by arabinose-5-phosphate isomerase: kpsF (BN148_1443c).
2) D-Arabinose 5-phosphate => 3-Deoxy-D-manno-octulosonate 8-phosphate. 3-Deoxy-D-manno-octulosonate 8-phosphate + Orthophosphate <=> Phosphoenolpyruvate + D-Arabinose 5-phosphate + H2O (R03254, EC 2.5.1.55). Catalysed by 2-dehydro-3-deoxyphosphooctonate aldolase (KDO 8-P synthase): kdsA (BN148_0384c).
3) 3-Deoxy-D-manno-octulosonate 8-phosphate => 3-Deoxy-D-manno-octulosonate. 3-Deoxy-D-manno-octulosonate 8-phosphate + H2O <=> 3-Deoxy-D-manno-octulosonate + Orthophosphate (R03350, EC 3.1.3.45). Catalysed by 3-deoxy-D-manno-octulosonate 8-phosphate phosphatase (KDO 8-P phosphatase): BN148_0647.
4) 3-Deoxy-D-manno-octulosonate => CMP-3-deoxy-D-manno-octulosonate. CTP + 3-Deoxy-D-manno-octulosonate <=> Diphosphate + CMP-3-deoxy-D-manno-octulosonate (R03351, EC 2.7.7.38). Catalysed by 3-deoxy-manno-octulosonate cytidylyltransferase (CMP-KDO synthetase): kdsB (BN148_0813).

## GDP-DDmanHep biosynthesis, sedoheptulose-7P => GDP-DDmanHep (module M01028, complete in this genome)
1) Sedoheptulose 7-phosphate <=> D-glycero-alpha-D-manno-Heptose 7-phosphate (R09769, EC 5.3.1.28). Catalysed by D-sedoheptulose 7-phosphate isomerase: gmhA, gmhA2.
2) D-glycero-alpha-D-manno-Heptose 7-phosphate => D-glycero-alpha-D-manno-Heptose 1,7-bisphosphate. D-glycero-alpha-D-manno-Heptose 7-phosphate + ATP <=> D-glycero-alpha-D-manno-Heptose 1,7-bisphosphate + ADP (R09770, EC 2.7.1.168). Catalysed by D-glycero-alpha-D-manno-heptose-7-phosphate kinase: hddA (BN148_1425c).
3) D-glycero-alpha-D-manno-Heptose 1,7-bisphosphate => D-glycero-alpha-D-manno-Heptose 1-phosphate. D-glycero-alpha-D-manno-Heptose 1,7-bisphosphate + H2O <=> D-glycero-alpha-D-manno-Heptose 1-phosphate + Orthophosphate (R09771, EC 3.1.3.83). Catalysed by D-glycero-D-manno-heptose 1,7-bisphosphate phosphatase: gmhB.
4) D-glycero-alpha-D-manno-Heptose 1-phosphate => GDP-D-glycero-alpha-D-manno-heptose. D-glycero-alpha-D-manno-Heptose 1-phosphate + GTP <=> GDP-D-glycero-alpha-D-manno-heptose + Diphosphate (R09772, EC 2.7.7.71). Catalysed by D-glycero-alpha-D-manno-heptose 1-phosphate guanylyltransferase: hddC (BN148_1423c).

## CMP-Neu5Ac biosynthesis, bacteria, UDP-GlcNAc => CMP-Neu5Ac (module M00922, complete in this genome)
1) UDP-N-acetyl-alpha-D-glucosamine => N-Acetyl-D-mannosamine. UDP-N-acetyl-alpha-D-glucosamine + H2O <=> N-Acetyl-D-mannosamine + UDP (R00414, EC 3.2.1.183). Catalysed by UDP-N-acetylglucosamine 2-epimerase (hydrolysing): neuC1 (BN148_1142).
2) N-Acetyl-D-mannosamine => N-Acetylneuraminate. N-Acetylneuraminate + Orthophosphate <=> N-Acetyl-D-mannosamine + Phosphoenolpyruvate + H2O (R01804, EC 2.5.1.56). Catalysed by N-acetylneuraminate synthase: neuB1 (BN148_1141).
3) N-Acetylneuraminate <=> CMP-N-acetylneuraminate. CTP + N-Acetylneuraminate <=> Diphosphate + CMP-N-acetylneuraminate (R01117, EC 2.7.7.43). Catalysed by N-acylneuraminate cytidylyltransferase: neuA1 (BN148_1143).

## UDP-BacNAc4NAc biosynthesis, UDP-GlcNAc => UDP-BacNAc4NAc (module M01010, complete in this genome)
1) UDP-N-acetyl-alpha-D-glucosamine => UDP-2-acetamido-4-dehydro-2,6-dideoxyglucose. UDP-N-acetyl-alpha-D-glucosamine <=> UDP-2-acetamido-4-dehydro-2,6-dideoxyglucose + H2O (R10266, EC 4.2.1.135). Catalysed by UDP-N-acetylglucosamine 4,6-dehydratase: pglF (BN148_1120c).
2) UDP-2-acetamido-4-dehydro-2,6-dideoxyglucose => UDP-2-acetamido-4-amino-2,4,6-trideoxy-alpha-D-glucose. UDP-2-acetamido-4-amino-2,4,6-trideoxy-alpha-D-glucose + 2-Oxoglutarate <=> UDP-2-acetamido-4-dehydro-2,6-dideoxyglucose + L-Glutamate (R04529, EC 2.6.1.34). Catalysed by UDP-N-acetylbacillosamine transaminase: pglE (BN148_1121c).
3) UDP-2-acetamido-4-amino-2,4,6-trideoxy-alpha-D-glucose => UDP-N,N'-diacetylbacillosamine. UDP-2-acetamido-4-amino-2,4,6-trideoxy-alpha-D-glucose + Acetyl-CoA <=> UDP-N,N'-diacetylbacillosamine + CoA (R10099, EC 2.3.1.203). Catalysed by UDP-N-acetylbacillosamine N-acetyltransferase: pglD (BN148_1123c).

## CMP-Leg5Ac7Ac biosynthesis, UDP-BacNAc4NAc => CMP-Leg5Ac7Ac (module M01011, complete in this genome)
1) UDP-N,N'-diacetylbacillosamine => 2,4-Diacetamido-2,4,6-trideoxy-D-mannopyranose. UDP-N,N'-diacetylbacillosamine + H2O <=> UDP + 2,4-Diacetamido-2,4,6-trideoxy-D-mannopyranose (R10187, EC 3.2.1.184). Catalysed by GDP/UDP-N,N'-diacetylbacillosamine 2-epimerase (hydrolysing): neuC2 (BN148_1328).
2) 2,4-Diacetamido-2,4,6-trideoxy-D-mannopyranose => N,N'-Diacetyllegionaminate. 2,4-Diacetamido-2,4,6-trideoxy-D-mannopyranose + Phosphoenolpyruvate + H2O <=> N,N'-Diacetyllegionaminate + Orthophosphate (R10304, EC 2.5.1.101). Catalysed by N,N'-diacetyllegionaminate synthase: neuB2 (BN148_1327).
3) N,N'-Diacetyllegionaminate => CMP-N,N'-diacetyllegionaminate. CTP + N,N'-Diacetyllegionaminate <=> CMP-N,N'-diacetyllegionaminate + Diphosphate (R10182, EC 2.7.7.82). Catalysed by CMP-N,N'-diacetyllegionaminic acid synthase: ptmB (BN148_1331).

## UDP-Galf biosynthesis, UDP-Glc => UDP-Galf (module M01004, complete in this genome)
1) UDP-glucose <=> UDP-alpha-D-galactose (R00291, EC 5.1.3.2). Catalysed by UDP-glucose 4-epimerase: gne (BN148_1131c).
2) UDP-alpha-D-galactose <=> UDP-alpha-D-galactofuranose (R00505, EC 5.4.99.9). Catalysed by UDP-galactopyranose mutase: glf (BN148_1439c).

## UDP-Glc biosynthesis, Glc => UDP-Glc (module M00549, partly present)
1) alpha-D-Glucose => alpha-D-Glucose 6-phosphate. Reaction R01786 or R02189. No gene is listed for this step.
2) alpha-D-Glucose 6-phosphate => D-Glucose 1-phosphate. D-Glucose 1-phosphate <=> alpha-D-Glucose 6-phosphate (R00959, EC 5.4.2.2). Catalysed by phosphomannomutase / phosphoglucomutase: BN148_1407c.
3) D-Glucose 1-phosphate => UDP-glucose. UTP + D-Glucose 1-phosphate <=> Diphosphate + UDP-glucose (R00289, EC 2.7.7.9). Catalysed by UTP--glucose-1-phosphate uridylyltransferase: galU (BN148_1536c).

## Further reactions
* N-Acetyl-D-mannosamine 6-phosphate => N-Acetylneuraminate 9-phosphate. N-Acetylneuraminate 9-phosphate + Orthophosphate <=> N-Acetyl-D-mannosamine 6-phosphate + Phosphoenolpyruvate + H2O (R04435, EC 2.5.1.56). Catalysed by N-acetylneuraminate synthase: neuB1.
* UDP-2-acetamido-2-deoxy-alpha-D-ribo-hex-3-uluronate => UDP-2-acetamido-3-amino-2,3-dideoxy-alpha-D-glucuronate. UDP-2-acetamido-2-deoxy-alpha-D-ribo-hex-3-uluronate + L-Glutamate <=> UDP-2-acetamido-3-amino-2,3-dideoxy-alpha-D-glucuronate + 2-Oxoglutarate (R10141, EC 2.6.1.98). Catalysed by UDP-2-acetamido-2-deoxy-ribo-hexuluronate aminotransferase: BN148_0505c.
* D-Mannose 6-phosphate <=> D-Mannose 1-phosphate (R01818, EC 5.4.2.8). Catalysed by phosphomannomutase / phosphoglucomutase: BN148_1407c.
* dTDP-4-oxo-6-deoxy-D-glucose <=> dTDP-4-dehydro-beta-L-rhamnose (R06514, EC 5.1.3.13). Catalysed by dTDP-4-dehydrorhamnose 3,5-epimerase: rfbC (BN148_1430c).
* UDP-glucose => UDP-glucuronate. UDP-glucose + H2O + 2 NAD+ <=> UDP-glucuronate + 2 NADH + 2 H+ (R00286, EC 1.1.1.22). Catalysed by UDPglucose 6-dehydrogenase: kfiD (BN148_1441c).
* GDP-4-dehydro-6-deoxy-D-mannose => GDP-L-fucose. GDP-L-fucose + NADP+ <=> GDP-4-dehydro-6-deoxy-D-mannose + NADPH + H+ (R05692, EC 1.1.1.271). Catalysed by GDP-L-fucose synthase: fcl (BN148_1428c).
* alpha-D-Glucose 6-phosphate <=> D-Fructose 6-phosphate (R13199, EC 5.3.1.9). Catalysed by glucose-6-phosphate isomerase: pgi (BN148_1535c).
* UDP-L-arabinose <=> UDP-L-arabinofuranose (R09009, EC 5.4.99.9). Catalysed by UDP-galactopyranose mutase: glf.

## Modules complete in this genome
* CMP-KDO biosynthesis, ribulose-5P => CMP-KDO (M00063)
* ADP-LDmanHep biosynthesis, sedoheptulose-7P => ADP-LDmanHep (M00064)
* CMP-Neu5Ac biosynthesis, bacteria, UDP-GlcNAc => CMP-Neu5Ac (M00922)
* UDP-GlcNAc biosynthesis, prokaryotes, Fru-6P => UDP-GlcNAc (M00909)
* UDP-MurNAc biosynthesis, Fru-6P => UDP-MurNAc (M00995)
* GDP-DDmanHep biosynthesis, sedoheptulose-7P => GDP-DDmanHep (M01028)
* CMP-Pse5Ac7Ac biosynthesis, UDP-GlcNAc => CMP-Pse5Ac7Ac (M01007)
* UDP-BacNAc4NAc biosynthesis, UDP-GlcNAc => UDP-BacNAc4NAc (M01010)
* CMP-Leg5Ac7Ac biosynthesis, UDP-BacNAc4NAc => CMP-Leg5Ac7Ac (M01011)
* UDP-Galf biosynthesis, UDP-Glc => UDP-Galf (M01004)
